Aflatoxin biosynthesis in Shewanella baltica OS117
Subsystem of Path2Models BMID000000142363, a genome-scale metabolic model of Shewanella baltica OS117. It holds 1 reaction and 1 gene.
The model assigns no subsystems; reactions are grouped by the KEGG pathway of their KEGG reaction, so a group may be only a fragment of its pathway. Arrows are two-way because the pipeline did not curate directions.

1. Acetyl-CoA:carbon-dioxide ligase (ADP-forming), EC 6.4.1.2
   H(+) + malonyl-CoA(5-) + ADP + phosphate <=> acetyl-CoA(4-) + ATP + bicarbonate  (intracellular)
   Genes: Sbal117_0572
   KEGG R00742